Transport, Outer Membrane in Wolbachia endosymbiont strain TRS of Brugia malayi
Subsystem of EMBL GEMs Wolbachia endosymbiont strain TRS of Brugia malayi, a genome-scale metabolic model of Wolbachia endosymbiont strain TRS of Brugia malayi. It holds 4 reactions.
The model file names no subsystems; reactions are grouped by the subsystem or pathway that their identifiers have in BiGG, VMH, KEGG or MetaCyc, so a group may be only a fragment of its pathway.

1. 4-Hydroxybenzoate transport (extracellular)
   4-Hydroxybenzoate [extracellular space] <=> 4-Hydroxybenzoate [periplasm]

2. Fe-enterobactin transport via ton system (extracellular)
   Fe-enterobactin [extracellular space] + H+ [periplasm] => H+ [cytosol] + Fe-enterobactin [periplasm]

3. 4-hydroxyphenylacetate transport via diffusion (extracellular to periplasm)
   4-Hydroxyphenylacetate [extracellular space] <=> 4-Hydroxyphenylacetate [periplasm]

4. Salmochelin S4 Fe III transport via ton system extracellular
   H+ [periplasm] + Salmochelin-S4-Fe-III [extracellular space] => H+ [cytosol] + Salmochelin-S4-Fe-III [periplasm]